# Metabolic pathways - Staphylococcus muscae (part 6 of 6)
KEGG pathway smus01100
Organism: Staphylococcus muscae (Prokaryotes > Bacteria > Bacilli > Staphylococcus)
The steps and any description are KEGG's general ones. This genome's genes are matched to them by orthology.
Only part of this genome's gene assignments is listed here.

Further reactions:
- Glycerone <=> Glycerone phosphate. Phosphoenolpyruvate + Glycerone <=> Pyruvate + Glycerone phosphate (R01012, EC 2.7.1.121). Catalysed by phosphoenolpyruvate---glycerone phosphotransferase subunit DhaK: C7J88_06655; phosphoenolpyruvate---glycerone phosphotransferase subunit DhaL: dhaL (C7J88_06650); phosphoenolpyruvate---glycerone phosphotransferase subunit DhaM: C7J88_06645.
- 4-Aminobutyraldehyde <=> 4-Aminobutanoate. 4-Aminobutyraldehyde + NADP+ + H2O <=> 4-Aminobutanoate + NADPH + H+ (R01986, EC 1.2.1.3). Catalysed by aldehyde dehydrogenase (NAD+): C7J88_04870, C7J88_04875.
- 4-Aminobutyraldehyde <=> 4-Aminobutanoate. 4-Aminobutyraldehyde + NAD+ + H2O <=> 4-Aminobutanoate + NADH + H+ (R02549, EC 1.2.1.3). Catalysed by aldehyde dehydrogenase (NAD+): C7J88_04870, C7J88_04875.
- 5-Hydroxy-N-formylkynurenine <=> 5-Hydroxykynurenine. 5-Hydroxy-N-formylkynurenine + H2O <=> 5-Hydroxykynurenine + Formate (R04911, EC 3.5.1.9). Catalysed by arylformamidase: C7J88_06425.
- 3,4-Dihydroxymandelaldehyde <=> 3,4-Dihydroxyphenylethyleneglycol. 3,4-Dihydroxyphenylethyleneglycol + NAD+ <=> 3,4-Dihydroxymandelaldehyde + NADH + H+ (R04880, EC 1.1.1.1). Catalysed by alcohol dehydrogenase, propanol-preferring: C7J88_04435.
- L-Glutamate 5-semialdehyde <=> L-Glutamate. L-Glutamate 5-semialdehyde + NAD+ + H2O <=> L-Glutamate + NADH + H+ (R00245, EC 1.2.1.88). Catalysed by 1-pyrroline-5-carboxylate dehydrogenase: pruA.
- 3'-Phosphoadenylyl sulfate <=> Adenylyl sulfate. 3'-Phosphoadenylyl sulfate + H2O <=> Adenylyl sulfate + Orthophosphate (R00508, EC 3.1.3.7). Catalysed by bifunctional oligoribonuclease and PAP phosphatase NrnA: C7J88_01490.
- Raffinose <=> Melibiose. Raffinose + H2O <=> Melibiose + D-Fructose (R02410, EC 3.2.1.26). Catalysed by beta-fructofuranosidase: C7J88_04475.
- Stachyose <=> D-Gal alpha 1->6D-Gal alpha 1->6D-Glucose. Stachyose + H2O <=> D-Gal alpha 1->6D-Gal alpha 1->6D-Glucose + D-Fructose (R03635, EC 3.2.1.26). Catalysed by beta-fructofuranosidase: C7J88_04475.
- sn-Glycerol 3-phosphate <=> Glycerone phosphate. sn-Glycerol 3-phosphate + NAD+ <=> Glycerone phosphate + NADH + H+ (R00842, EC 1.1.1.94). Catalysed by glycerol-3-phosphate dehydrogenase (NAD(P)+): C7J88_02590.
- sn-Glycerol 3-phosphate <=> Glycerone phosphate. sn-Glycerol 3-phosphate + NADP+ <=> Glycerone phosphate + NADPH + H+ (R00844, EC 1.1.1.94). Catalysed by glycerol-3-phosphate dehydrogenase (NAD(P)+): C7J88_02590.
- sn-Glycerol 3-phosphate <=> Glycerol. ATP + Glycerol <=> ADP + sn-Glycerol 3-phosphate (R00847, EC 2.7.1.30). Catalysed by glycerol kinase: glpK (C7J88_01375).
- sn-Glycerol 3-phosphate <=> Glycerone phosphate. sn-Glycerol 3-phosphate + FAD <=> Glycerone phosphate + FADH2 (R00848, EC 1.1.5.3). Catalysed by glycerol-3-phosphate dehydrogenase: C7J88_01380.
- sn-Glycerol 3-phosphate <=> 1-Acyl-sn-glycerol 3-phosphate. Acyl phosphate + sn-Glycerol 3-phosphate <=> 1-Acyl-sn-glycerol 3-phosphate + Orthophosphate (R12241, EC 2.3.1.275). Catalysed by acyl phosphate:glycerol-3-phosphate acyltransferase: C7J88_03040.
- 1,2-Diacyl-sn-glycerol <=> Phosphatidate. ATP + 1,2-Diacyl-sn-glycerol <=> ADP + Phosphatidate (R02240, EC 2.7.1.107). Catalysed by diacylglycerol kinase (ATP): C7J88_04210.
- 1,2-Diacyl-sn-glycerol <=> 3-D-Glucosyl-1,2-diacylglycerol. UDP-glucose + 1,2-Diacyl-sn-glycerol <=> UDP + 3-D-Glucosyl-1,2-diacylglycerol (R02689, EC 2.4.1.315). Catalysed by processive 1,2-diacylglycerol beta-glucosyltransferase: C7J88_10305.
- 3-D-Glucosyl-1,2-diacylglycerol <=> Diglucosyldiacylglycerol. 3-D-Glucosyl-1,2-diacylglycerol + UDP-glucose <=> Diglucosyldiacylglycerol + UDP (R04377, EC 2.4.1.315). Catalysed by processive 1,2-diacylglycerol beta-glucosyltransferase: C7J88_10305.
- Diglucosyldiacylglycerol <=> Glycerophosphoglycoglycerolipid. Phosphatidylglycerol + Diglucosyldiacylglycerol <=> 1,2-Diacyl-sn-glycerol + Glycerophosphoglycoglycerolipid (R05081, EC 2.7.8.20). Catalysed by lipoteichoic acid synthase: C7J88_09015.
- alpha-Kojibiosyldiacylglycerol <=> Glycerophosphoglycoglycerolipid. Phosphatidylglycerol + alpha-Kojibiosyldiacylglycerol <=> 1,2-Diacyl-sn-glycerol + Glycerophosphoglycoglycerolipid (R10849, EC 2.7.8.20). Catalysed by lipoteichoic acid synthase: C7J88_09015.
- N-Acetyl-D-glucosamine 6-phosphate <=> D-Glucosamine 6-phosphate. N-Acetyl-D-glucosamine 6-phosphate + H2O <=> D-Glucosamine 6-phosphate + Acetate (R02059, EC 3.5.1.25). Catalysed by N-acetylglucosamine-6-phosphate deacetylase: nagA (C7J88_03815).
- N-Acetyl-D-glucosamine 6-phosphate <=> N-Acetyl-D-mannosamine 6-phosphate (R02087, EC 5.1.3.9). Catalysed by N-acylglucosamine-6-phosphate 2-epimerase: C7J88_08335.
- CDP-diacylglycerol <=> Phosphatidylglycerophosphate. CDP-diacylglycerol + sn-Glycerol 3-phosphate <=> CMP + Phosphatidylglycerophosphate (R01801, EC 2.7.8.5). Catalysed by CDP-diacylglycerol---glycerol-3-phosphate 3-phosphatidyltransferase: pgsA (C7J88_01290).
- Cardiolipin <=> Phosphatidylglycerol. 2 Phosphatidylglycerol <=> Cardiolipin + Glycerol (R07390, EC 2.7.8.-). Catalysed by cardiolipin synthase A/B: cls (C7J88_04710).
- D-Glucose 6-phosphate <=> D-Glucose. ATP + D-Glucose <=> ADP + D-Glucose 6-phosphate (R00299, EC 2.7.1.2). Catalysed by glucokinase: C7J88_02270.
- D-Glucose 6-phosphate <=> D-Fructose 6-phosphate (R00771, EC 5.3.1.9). Catalysed by glucose-6-phosphate isomerase: C7J88_10090.
- D-Ornithine <=> 5-Amino-2-oxopentanoic acid. D-Ornithine + 2-Oxo acid <=> 5-Amino-2-oxopentanoic acid + D-Amino acid (R02459, EC 2.6.1.21). Catalysed by D-alanine transaminase: dat.
- Cys-Gly <=> Glycine + L-Cysteine. Cys-Gly + H2O <=> L-Cysteine + Glycine (R00899, EC 3.4.11.1). Catalysed by leucyl aminopeptidase: C7J88_09960.
- R-S-Cysteinylglycine <=> S-Substituted L-cysteine. R-S-Cysteinylglycine + H2O <=> S-Substituted L-cysteine + Glycine (R04951, EC 3.4.11.1). Catalysed by leucyl aminopeptidase: C7J88_09960.
- Glutathione disulfide <=> Glutathione. Hydrogen peroxide + 2 Glutathione <=> Glutathione disulfide + 2 H2O (R00274, EC 1.11.1.9). Catalysed by glutathione peroxidase: C7J88_01400.
- Nitroalkane <=> Nitrite. Ethylnitronate + Oxygen + Reduced FMN <=> Acetaldehyde + Nitrite + FMN + H2O (R00025, EC 1.13.12.16). Catalysed by nitronate monooxygenase: C7J88_09880.
- 4-Hydroxy-2-oxoglutarate <=> Glyoxylate. 4-Hydroxy-2-oxoglutarate <=> Pyruvate + Glyoxylate (R00470, EC 4.1.3.42). Catalysed by 2-dehydro-3-deoxyphosphogluconate aldolase / (4S)-4-hydroxy-2-oxoglutarate aldolase: C7J88_08270.
- L-Asparagine <=> L-Aspartate. L-Asparagine + H2O <=> L-Aspartate + Ammonia (R00485, EC 3.5.1.1). Catalysed by L-asparaginase: C7J88_02570.
- ITP <=> IMP. ITP + H2O <=> IMP + Diphosphate (R00720, EC 3.6.1.66). Catalysed by XTP/dITP diphosphohydrolase: C7J88_00575.
- ITP <=> IDP. ATP + IDP <=> ADP + ITP (R00722, EC 2.7.4.6). Catalysed by nucleoside-diphosphate kinase: C7J88_02615.
- Ethanol <=> Acetaldehyde. Ethanol + NAD+ <=> Acetaldehyde + NADH + H+ (R00754, EC 1.1.1.1). Catalysed by alcohol dehydrogenase, propanol-preferring: C7J88_04435.
- D-Ribose <=> D-Ribose 5-phosphate. ATP + D-Ribose <=> ADP + D-Ribose 5-phosphate (R01051, EC 2.7.1.15). Catalysed by ribokinase: rbsK (C7J88_04965).
- ADP-ribose <=> D-Ribose 5-phosphate. ADP-ribose + H2O <=> AMP + D-Ribose 5-phosphate (R01054, EC 3.6.1.13, 3.6.1.-). Catalysed by ADP-ribose diphosphatase: C7J88_02490.
- O-Acetyl-L-homoserine <=> L-Homocysteine. O-Acetyl-L-homoserine + Hydrogen sulfide <=> L-Homocysteine + Acetate (R01287, EC 2.5.1.49). Catalysed by O-acetylhomoserine (thiol)-lyase: C7J88_06805.
- 2-Oxosuccinamate <=> Oxaloacetate. 2-Oxosuccinamate + H2O <=> Oxaloacetate + Ammonia (R00348, EC 3.5.1.3). Catalysed by omega-amidase: C7J88_04445.
- Acyl-[acyl-carrier protein] <=> trans-2,3-Dehydroacyl-[acyl-carrier protein]. Acyl-[acyl-carrier protein] + NADP+ <=> trans-2,3-Dehydroacyl-[acyl-carrier protein] + NADPH + H+ (R01404, EC 1.3.1.10). Catalysed by enoyl-[acyl-carrier protein] reductase I: fabI.
- D-Xylose <=> D-Xylulose (R01432, EC 5.3.1.5). Catalysed by xylose isomerase: xylA.
- Deoxycytidine <=> dCMP. dCMP + H2O <=> Deoxycytidine + Orthophosphate (R01664, EC 3.1.3.5). Catalysed by 5'-nucleotidase: C7J88_09895.
- Deoxycytidine <=> dCMP. ATP + Deoxycytidine <=> ADP + dCMP (R01666, EC 2.7.1.74). Catalysed by deoxyadenosine/deoxycytidine kinase: C7J88_08230.
- (R)-S-Lactoylglutathione <=> (R)-Lactate. (R)-S-Lactoylglutathione + H2O <=> Glutathione + (R)-Lactate (R01736, EC 3.1.2.6). Catalysed by hydroxyacylglutathione hydrolase: C7J88_02280.
- O-Acetyl-L-homoserine <=> L-Homoserine. Acetyl-CoA + L-Homoserine <=> CoA + O-Acetyl-L-homoserine (R01776, EC 2.3.1.31). Catalysed by homoserine O-acetyltransferase/O-succinyltransferase: C7J88_07250.
- O-Acetyl-L-homoserine <=> L-Homocysteine. O-Acetyl-L-homoserine + Thiosulfate + Thioredoxin + H+ <=> L-Homocysteine + Sulfite + Thioredoxin disulfide + Acetate (R02026). Catalysed by cystathionine gamma-synthase: C7J88_07135; O-acetylhomoserine (thiol)-lyase: C7J88_06805.
- Imidazole-4-acetaldehyde <=> Imidazole-4-acetate. Imidazole-4-acetaldehyde + NAD+ + H2O <=> Imidazole-4-acetate + NADH + H+ (R04065, EC 1.2.1.3). Catalysed by aldehyde dehydrogenase (NAD+): C7J88_04870, C7J88_04875.
- Nicotinamide-beta-riboside <=> Nicotinamide. Nicotinamide-beta-riboside + Orthophosphate <=> Nicotinamide + alpha-D-Ribose 1-phosphate (R02294, EC 2.4.2.1). Catalysed by purine-nucleoside phosphorylase: deoD.
- Nicotinamide-beta-riboside <=> Nicotinamide D-ribonucleotide. Nicotinamide D-ribonucleotide + H2O <=> Nicotinamide-beta-riboside + Orthophosphate (R02323, EC 3.1.3.5). Catalysed by 5'-nucleotidase: C7J88_09895.
- Nicotinamide D-ribonucleotide <=> NAD+. ATP + Nicotinamide D-ribonucleotide <=> Diphosphate + NAD+ (R00137, EC 2.7.7.18). Catalysed by nicotinate-nucleotide adenylyltransferase: nadD.
- Deoxycytidine <=> Deoxyuridine. Deoxycytidine + H2O <=> Deoxyuridine + Ammonia (R02485, EC 3.5.4.5). Catalysed by cytidine deaminase: cdd.
- Deoxyuridine <=> dUMP. ATP + Deoxyuridine <=> ADP + dUMP (R02099, EC 2.7.1.21). Catalysed by thymidine kinase: C7J88_04855.
- Deoxyuridine <=> dUMP. dUMP + H2O <=> Deoxyuridine + Orthophosphate (R02102, EC 3.1.3.5). Catalysed by 5'-nucleotidase: C7J88_09895.
- Deoxyuridine <=> Uracil. Deoxyuridine + Orthophosphate <=> Uracil + 2-Deoxy-D-ribose 1-phosphate (R02484, EC 2.4.2.2, 2.4.2.1). Catalysed by pyrimidine-nucleoside phosphorylase: deoA; purine-nucleoside phosphorylase: deoD.
- beta-D-Fructose 6-phosphate <=> alpha-D-Glucose 6-phosphate. alpha-D-Glucose 6-phosphate <=> beta-D-Fructose 6-phosphate (R02740, EC 5.3.1.9). Catalysed by glucose-6-phosphate isomerase: C7J88_10090.
- 2-Deoxy-D-ribose 1-phosphate <=> 2-Deoxy-D-ribose 5-phosphate (R02749, EC 5.4.2.7). Catalysed by phosphopentomutase: deoB.
- 2-Deoxy-D-ribose 5-phosphate <=> D-Glyceraldehyde 3-phosphate. 2-Deoxy-D-ribose 5-phosphate <=> D-Glyceraldehyde 3-phosphate + Acetaldehyde (R01066, EC 4.1.2.4). Catalysed by deoxyribose-phosphate aldolase: deoC (C7J88_06665), deoC (C7J88_07550).
- 2-Deoxy-D-ribose 5-phosphate <=> Deoxyribose. 2-Deoxy-D-ribose 5-phosphate + ADP <=> Deoxyribose + ATP (R02750, EC 2.7.1.15). Catalysed by ribokinase: rbsK.
- 3-Oxoacyl-[acyl-carrier protein] <=> (3R)-3-Hydroxyacyl-[acyl-carrier protein]. (3R)-3-Hydroxyacyl-[acyl-carrier protein] + NADP+ <=> 3-Oxoacyl-[acyl-carrier protein] + NADPH + H+ (R02767, EC 1.1.1.100). Catalysed by 3-oxoacyl-[acyl-carrier protein] reductase: C7J88_00990, C7J88_01275.
- (3R)-3-Hydroxyacyl-[acyl-carrier protein] <=> trans-2,3-Dehydroacyl-[acyl-carrier protein]. (3R)-3-Hydroxyacyl-[acyl-carrier protein] <=> trans-2,3-Dehydroacyl-[acyl-carrier protein] + H2O (R10208, EC 4.2.1.59). Catalysed by 3-hydroxyacyl-[acyl-carrier-protein] dehydratase: fabZ.
- UDP-N-acetylmuramoyl-L-alanine <=> UDP-N-acetylmuramoyl-L-alanyl-D-glutamate. ATP + UDP-N-acetylmuramoyl-L-alanine + D-Glutamate <=> ADP + Orthophosphate + UDP-N-acetylmuramoyl-L-alanyl-D-glutamate (R02783, EC 6.3.2.9). Catalysed by UDP-N-acetylmuramoylalanine--D-glutamate ligase: C7J88_00660.
- UDP-N-acetylmuramoyl-L-alanyl-D-glutamate <=> UDP-N-acetylmuramoyl-L-alanyl-gamma-D-glutamyl-L-lysine. ATP + UDP-N-acetylmuramoyl-L-alanyl-D-glutamate + L-Lysine <=> ADP + Orthophosphate + UDP-N-acetylmuramoyl-L-alanyl-gamma-D-glutamyl-L-lysine (R02786, EC 6.3.2.7). Catalysed by UDP-N-acetylmuramoyl-L-alanyl-D-glutamate-L-lysine ligase: C7J88_10310.
- UDP-N-acetylmuramoyl-L-alanyl-gamma-D-glutamyl-L-lysine <=> UDPMurNAc(oyl-L-Ala-D-gamma-Glu-L-Lys-D-Ala-D-Ala). ATP + UDP-N-acetylmuramoyl-L-alanyl-gamma-D-glutamyl-L-lysine + D-Alanyl-D-alanine <=> ADP + Orthophosphate + UDPMurNAc(oyl-L-Ala-D-gamma-Glu-L-Lys-D-Ala-D-Ala) (R04573, EC 6.3.2.10). Catalysed by UDP-N-acetylmuramoyl-tripeptide--D-alanyl-D-alanine ligase: C7J88_04675, C7J88_06845.
- UDPMurNAc(oyl-L-Ala-D-gamma-Glu-L-Lys-D-Ala-D-Ala) <=> MurAc(oyl-L-Ala-D-gamma-Glu-L-Lys-D-Ala-D-Ala)-diphospho-undecaprenol. UDPMurNAc(oyl-L-Ala-D-gamma-Glu-L-Lys-D-Ala-D-Ala) + di-trans,poly-cis-Undecaprenyl phosphate <=> UMP + MurAc(oyl-L-Ala-D-gamma-Glu-L-Lys-D-Ala-D-Ala)-diphospho-undecaprenol (R05629, EC 2.7.8.13). Catalysed by phospho-N-acetylmuramoyl-pentapeptide-transferase: C7J88_00655.
- MurAc(oyl-L-Ala-D-gamma-Glu-L-Lys-D-Ala-D-Ala)-diphospho-undecaprenol <=> Undecaprenyl-diphospho-N-acetylmuramoyl-(N-acetylglucosamine)-L-alanyl-gamma-D-glutamyl-L-lysyl-D-alanyl-D-alanine. MurAc(oyl-L-Ala-D-gamma-Glu-L-Lys-D-Ala-D-Ala)-diphospho-undecaprenol + UDP-N-acetyl-alpha-D-glucosamine <=> Undecaprenyl-diphospho-N-acetylmuramoyl-(N-acetylglucosamine)-L-alanyl-gamma-D-glutamyl-L-lysyl-D-alanyl-D-alanine + UDP (R05662, EC 2.4.1.227). Catalysed by UDP-N-acetylglucosamine--N-acetylmuramyl-(pentapeptide) pyrophosphoryl-undecaprenol N-acetylglucosamine transferase: C7J88_02830.
- Undecaprenyl-diphospho-N-acetylmuramoyl-(N-acetylglucosamine)-L-alanyl-gamma-D-glutamyl-L-lysyl-D-alanyl-D-alanine <=> Undecaprenyl-diphospho-N-acetylmuramoyl-(N-acetylglucosamine)-L-alanyl-D-isoglutaminyl-L-lysyl-D-alanyl-D-alanine. ATP + Undecaprenyl-diphospho-N-acetylmuramoyl-(N-acetylglucosamine)-L-alanyl-gamma-D-glutamyl-L-lysyl-D-alanyl-D-alanine + Ammonia <=> ADP + Orthophosphate + Undecaprenyl-diphospho-N-acetylmuramoyl-(N-acetylglucosamine)-L-alanyl-D-isoglutaminyl-L-lysyl-D-alanyl-D-alanine (R05030, EC 6.3.5.13). Catalysed by lipid II isoglutaminyl synthase (glutamine-hydrolysing): C7J88_04130; lipid II isoglutaminyl synthase (glutamine-hydrolysing): C7J88_04135.
- Undecaprenyl-diphospho-N-acetylmuramoyl-(N-acetylglucosamine)-L-alanyl-D-isoglutaminyl-L-lysyl-D-alanyl-D-alanine <=> Undecaprenyl-diphospho-N-acetylmuramoyl-(N-acetylglucosamine)-L-alanyl-D-isoglutaminyl-L-lysyl-(glycyl)-D-alanyl-D-alanine. Glycyl-tRNA(Gly) + Undecaprenyl-diphospho-N-acetylmuramoyl-(N-acetylglucosamine)-L-alanyl-D-isoglutaminyl-L-lysyl-D-alanyl-D-alanine <=> tRNA(Gly) + Undecaprenyl-diphospho-N-acetylmuramoyl-(N-acetylglucosamine)-L-alanyl-D-isoglutaminyl-L-lysyl-(glycyl)-D-alanyl-D-alanine (R08776, EC 2.3.2.16). Catalysed by peptidoglycan pentaglycine glycine transferase (the first glycine): C7J88_05520.
- Undecaprenyl-diphospho-N-acetylmuramoyl-(N-acetylglucosamine)-L-alanyl-D-isoglutaminyl-L-lysyl-(glycyl)-D-alanyl-D-alanine <=> Undecaprenyl-diphospho-N-acetylmuramoyl-(N-acetylglucosamine)-L-alanyl-D-isoglutaminyl-L-lysyl-(glycyl)3-D-alanyl-D-alanine. 2 Glycyl-tRNA(Gly) + Undecaprenyl-diphospho-N-acetylmuramoyl-(N-acetylglucosamine)-L-alanyl-D-isoglutaminyl-L-lysyl-(glycyl)-D-alanyl-D-alanine <=> 2 tRNA(Gly) + Undecaprenyl-diphospho-N-acetylmuramoyl-(N-acetylglucosamine)-L-alanyl-D-isoglutaminyl-L-lysyl-(glycyl)3-D-alanyl-D-alanine (R08777, EC 2.3.2.17). Catalysed by peptidoglycan pentaglycine glycine transferase (the second and third glycine): C7J88_02970.
- Undecaprenyl-diphospho-N-acetylmuramoyl-(N-acetylglucosamine)-L-alanyl-D-isoglutaminyl-L-lysyl-(glycyl)3-D-alanyl-D-alanine <=> Undecaprenyl-diphospho-N-acetylmuramoyl-(N-acetylglucosamine)-L-alanyl-D-isoglutaminyl-L-lysyl-(glycyl)5-D-alanyl-D-alanine. 2 Glycyl-tRNA(Gly) + Undecaprenyl-diphospho-N-acetylmuramoyl-(N-acetylglucosamine)-L-alanyl-D-isoglutaminyl-L-lysyl-(glycyl)3-D-alanyl-D-alanine <=> 2 tRNA(Gly) + Undecaprenyl-diphospho-N-acetylmuramoyl-(N-acetylglucosamine)-L-alanyl-D-isoglutaminyl-L-lysyl-(glycyl)5-D-alanyl-D-alanine (R08778, EC 2.3.2.18). Catalysed by peptidoglycan pentaglycine glycine transferase (the fourth and fifth glycine): C7J88_02965.
- XTP <=> Xanthosine 5'-phosphate. XTP + H2O <=> Xanthosine 5'-phosphate + Diphosphate (R02720, EC 3.6.1.66). Catalysed by XTP/dITP diphosphohydrolase: C7J88_00575.
- Pantetheine <=> Pantetheine 4'-phosphate. ATP + Pantetheine <=> ADP + Pantetheine 4'-phosphate (R02971, EC 2.7.1.33). Catalysed by type II pantothenate kinase: C7J88_04925.
- 3-Mercaptolactate <=> Mercaptopyruvate. 3-Mercaptolactate + NAD+ <=> Mercaptopyruvate + NADH + H+ (R03104, EC 1.1.1.27). Catalysed by L-lactate dehydrogenase: C7J88_03485, C7J88_05940.
- UDP-N-acetylmuramoyl-L-alanine <=> UDP-N-acetylmuramate. ATP + UDP-N-acetylmuramate + L-Alanine <=> ADP + Orthophosphate + UDP-N-acetylmuramoyl-L-alanine (R03193, EC 6.3.2.8). Catalysed by UDP-N-acetylmuramate--alanine ligase: C7J88_03365.
- O-Acetyl-L-homoserine <=> L-Cystathionine. O-Acetyl-L-homoserine + L-Cysteine <=> L-Cystathionine + Acetate (R03217, EC 2.5.1.48). Catalysed by cystathionine gamma-synthase: C7J88_07135.
- 4-Trimethylammoniobutanal <=> 4-Trimethylammoniobutanoate. 4-Trimethylammoniobutanal + NAD+ + H2O <=> 4-Trimethylammoniobutanoate + NADH + H+ (R03283, EC 1.2.1.3). Catalysed by aldehyde dehydrogenase (NAD+): C7J88_04870, C7J88_04875.
- 2',3'-Cyclic AMP <=> 3'-AMP. 2',3'-Cyclic AMP + H2O <=> 3'-AMP (R03537, EC 3.1.4.16). Catalysed by 2',3'-cyclic-nucleotide 2'-phosphodiesterase / 3'-nucleotidase: C7J88_00020; 2',3'-cyclic-nucleotide 2'-phosphodiesterase: C7J88_01325.
- 3'-AMP <=> Adenosine. 3'-AMP + H2O <=> Adenosine + Orthophosphate (R01562, EC 3.1.3.6). Catalysed by 2',3'-cyclic-nucleotide 2'-phosphodiesterase / 3'-nucleotidase: C7J88_00020.
- 2',3'-Cyclic UMP <=> 3'-UMP. 2',3'-Cyclic UMP + H2O <=> 3'-UMP (R03538, EC 3.1.4.16). Catalysed by 2',3'-cyclic-nucleotide 2'-phosphodiesterase / 3'-nucleotidase: C7J88_00020; 2',3'-cyclic-nucleotide 2'-phosphodiesterase: C7J88_01325.
- 3'-UMP <=> Uridine. 3'-UMP + H2O <=> Uridine + Orthophosphate (R01877, EC 3.1.3.6). Catalysed by 2',3'-cyclic-nucleotide 2'-phosphodiesterase / 3'-nucleotidase: C7J88_00020.
- Carbamate <=> Carbamoyl phosphate. ATP + Carbamate <=> ADP + Carbamoyl phosphate (R01395, EC 6.3.5.5). Catalysed by carbamoyl-phosphate synthase large subunit: C7J88_00780; carbamoyl-phosphate synthase small subunit: C7J88_00775.
- L-Selenocysteine <=> L-Alanine + Hydrogen selenide. L-Selenocysteine + Reduced acceptor <=> Hydrogen selenide + L-Alanine + Acceptor (R03599, EC 4.4.1.16). Catalysed by cysteine desulfurase / selenocysteine lyase: C7J88_09835.
- Phylloquinone <=> Phylloquinol. Phylloquinone + NADH + H+ <=> Phylloquinol + NAD+ (R03816, EC 1.6.5.2). Catalysed by NAD(P)H dehydrogenase (quinone): C7J88_10050.
- Glutaminyl-tRNA <=> L-Glutamyl-tRNA(Gln). Glutaminyl-tRNA + L-Glutamate + Orthophosphate + ADP <=> L-Glutamyl-tRNA(Gln) + L-Glutamine + ATP + H2O (R03905, EC 6.3.5.7). Catalysed by aspartyl-tRNA(Asn)/glutamyl-tRNA(Gln) amidotransferase subunit A: gatA (C7J88_04220); aspartyl-tRNA(Asn)/glutamyl-tRNA(Gln) amidotransferase subunit B: C7J88_04215; aspartyl-tRNA(Asn)/glutamyl-tRNA(Gln) amidotransferase subunit C: C7J88_04225.
- L-Glutamyl-tRNA(Gln) <=> L-Glutamate. ATP + L-Glutamate + tRNA(Gln) <=> AMP + Diphosphate + L-Glutamyl-tRNA(Gln) (R03651, EC 6.1.1.24). Catalysed by nondiscriminating glutamyl-tRNA synthetase: C7J88_08080.
- 2',3'-Cyclic CMP <=> 3'-CMP. 2',3'-Cyclic CMP + H2O <=> 3'-CMP (R03929, EC 3.1.4.16). Catalysed by 2',3'-cyclic-nucleotide 2'-phosphodiesterase / 3'-nucleotidase: C7J88_00020; 2',3'-cyclic-nucleotide 2'-phosphodiesterase: C7J88_01325.
- 3'-CMP <=> Cytidine. 3'-CMP + H2O <=> Cytidine + Orthophosphate (R02370, EC 3.1.3.6). Catalysed by 2',3'-cyclic-nucleotide 2'-phosphodiesterase / 3'-nucleotidase: C7J88_00020.
- 5-Hydroxyindoleacetaldehyde <=> 5-Hydroxyindoleacetate. 5-Hydroxyindoleacetaldehyde + NAD+ + H2O <=> 5-Hydroxyindoleacetate + H+ + NADH (R04903, EC 1.2.1.3). Catalysed by aldehyde dehydrogenase (NAD+): C7J88_04870, C7J88_04875.
- L-Selenocysteine <=> L-Selenocystathionine. O-Phosphorylhomoserine + L-Selenocysteine <=> L-Selenocystathionine + Orthophosphate (R04944, EC 2.5.1.48). Catalysed by cystathionine gamma-synthase: C7J88_07135.
- L-Selenocystathionine <=> Selenohomocysteine. L-Selenocystathionine + H2O <=> Selenohomocysteine + Ammonia + Pyruvate (R04941, EC 4.4.1.13). Catalysed by cysteine-S-conjugate beta-lyase: C7J88_07140.
- Selenohomocysteine <=> L-Selenomethionine. Selenohomocysteine + 5-Methyltetrahydropteroyltri-L-glutamate <=> L-Selenomethionine + Tetrahydropteroyltri-L-glutamate (R09365, EC 2.1.1.13, 2.1.1.14). Catalysed by 5-methyltetrahydropteroyltriglutamate--homocysteine methyltransferase: metE; methionine synthase / methylenetetrahydrofolate reductase (NADH): C7J88_07145.
- L-Selenomethionine <=> Selenomethionyl-tRNA(Met). ATP + L-Selenomethionine + tRNA(Met) <=> AMP + Diphosphate + Selenomethionyl-tRNA(Met) (R04773, EC 6.1.1.10). Catalysed by methionyl-tRNA synthetase: C7J88_07795.
- L-Selenocysteine <=> L-Selenocystathionine. O-Succinyl-L-homoserine + L-Selenocysteine <=> L-Selenocystathionine + Succinate (R04946, EC 2.5.1.48). Catalysed by cystathionine gamma-synthase: C7J88_07135.
- D-Urobilinogen <=> Bilirubin beta-diglucuronide. Bilirubin beta-diglucuronide + 2 H2O + 3 Reduced acceptor <=> D-Urobilinogen + 2 D-Glucuronate + 3 Acceptor (R04979, EC 3.2.1.31). Catalysed by beta-glucuronidase: C7J88_08300.
- 2',3'-Cyclic GMP <=> Guanosine 3'-phosphate. 2',3'-Cyclic GMP + H2O <=> Guanosine 3'-phosphate (R05135, EC 3.1.4.16). Catalysed by 2',3'-cyclic-nucleotide 2'-phosphodiesterase / 3'-nucleotidase: C7J88_00020; 2',3'-cyclic-nucleotide 2'-phosphodiesterase: C7J88_01325.
- Guanosine 3'-phosphate <=> Guanosine. Guanosine 3'-phosphate + H2O <=> Guanosine + Orthophosphate (R02148, EC 3.1.3.6). Catalysed by 2',3'-cyclic-nucleotide 2'-phosphodiesterase / 3'-nucleotidase: C7J88_00020.
- trans-3-Chloroacrylic acid <=> trans-3-Chloroallyl aldehyde. trans-3-Chloroallyl aldehyde + H2O <=> trans-3-Chloroacrylic acid + 2 H+ (R05237, EC 1.2.1.3). Catalysed by aldehyde dehydrogenase (NAD+): C7J88_04870, C7J88_04875.
- trans-3-Chloroallyl aldehyde <=> trans-3-Chloro-2-propene-1-ol. trans-3-Chloro-2-propene-1-ol + NAD+ <=> trans-3-Chloroallyl aldehyde + NADH + H+ (R05233, EC 1.1.1.1). Catalysed by alcohol dehydrogenase, propanol-preferring: C7J88_04435.
- cis-3-Chloroacrylic acid <=> cis-3-Chloroallyl aldehyde. cis-3-Chloroallyl aldehyde + H2O <=> cis-3-Chloroacrylic acid + 2 H+ (R05238, EC 1.2.1.3). Catalysed by aldehyde dehydrogenase (NAD+): C7J88_04870, C7J88_04875.
- cis-3-Chloroallyl aldehyde <=> cis-3-Chloro-2-propene-1-ol. cis-3-Chloro-2-propene-1-ol + NAD+ <=> cis-3-Chloroallyl aldehyde + NADH + H+ (R05234, EC 1.1.1.1). Catalysed by alcohol dehydrogenase, propanol-preferring: C7J88_04435.
- Chloroacetic acid <=> Chloroacetaldehyde. Chloroacetaldehyde + NAD+ + H2O <=> Chloroacetic acid + NADH + H+ (R05286, EC 1.2.1.3). Catalysed by aldehyde dehydrogenase (NAD+): C7J88_04870, C7J88_04875.
- 4-Chlorocatechol <=> 5-Chloro-2-hydroxymuconic semialdehyde. 4-Chlorocatechol + Oxygen <=> 5-Chloro-2-hydroxymuconic semialdehyde (R05406, EC 1.13.11.2). Catalysed by catechol 2,3-dioxygenase: C7J88_09310.
- (R)-Lipoate <=> Lipoyl-AMP. ATP + (R)-Lipoate <=> Diphosphate + Lipoyl-AMP (R07770, EC 6.3.1.20). Catalysed by lipoate---protein ligase: C7J88_00060.
- (S)-2-Aminobutanoate <=> 2-Oxobutanoate. (S)-2-Aminobutanoate + 2-Oxoglutarate <=> 2-Oxobutanoate + L-Glutamate (R10991, EC 2.6.1.42). Catalysed by branched-chain amino acid aminotransferase: C7J88_08215.
- (R)-Lipoate <=> Enzyme N6-(lipoyl)lysine. ATP + (R)-Lipoate + [Lipoyl-carrier protein]-L-lysine <=> Protein N6-(lipoyl)lysine + AMP + Diphosphate (R11143, EC 6.3.1.20). Catalysed by lipoate---protein ligase: C7J88_00060.
- Acyl-[acyl-carrier protein] <=> Acyl phosphate. Acyl-[acyl-carrier protein] + Orthophosphate <=> Acyl phosphate + Acyl-carrier protein (R12240, EC 2.3.1.274). Catalysed by phosphate acyltransferase: C7J88_00980.
- (R)-Lipoate <=> Lipoylprotein. ATP + (R)-Lipoate + Glycine cleavage system H <=> Lipoylprotein + AMP + Diphosphate (R12433, EC 6.3.1.20). Catalysed by lipoate---protein ligase: C7J88_00060.
- Dihydrolipoate <=> Dihydrolipoyl-AMP. ATP + Dihydrolipoate <=> Dihydrolipoyl-AMP + Diphosphate (R12434). Catalysed by lipoate---protein ligase: C7J88_00060.
- Acyl-[acyl-carrier protein] + Malonyl-[acyl-carrier protein] <=> 3-Oxoacyl-[acyl-carrier protein] + CO2 + Acyl-carrier protein (R02768, EC 2.3.1.179). Catalysed by 3-oxoacyl-[acyl-carrier-protein] synthase II: fabF.

Other genes on the map:
- atpF (C7J88_04795): F-type H+-transporting ATPase subunit b [K02109]
- C7J88_04800: F0F1 ATP synthase subunit C [K02110]
- C7J88_04785: F0F1 ATP synthase subunit alpha [K02111; EC 7.1.2.2, 7.2.2.1]
- atpD (C7J88_04775): F0F1 ATP synthase subunit beta [K02112; EC 7.1.2.2, 7.2.2.1]
- C7J88_04770: F0F1 ATP synthase subunit epsilon [K02114]
- C7J88_04780: F0F1 ATP synthase subunit gamma [K02115]
- nagB (C7J88_08340): glucosamine-6-phosphate deaminase [K02564; EC 3.5.99.6]
- C7J88_09940: NAD(P)/FAD-dependent oxidoreductase [K03885; EC 1.6.5.9]
- C7J88_09955: NAD(P)/FAD-dependent oxidoreductase [K03885; EC 1.6.5.9]
- C7J88_04045: glycosyltransferase [K04478; EC 2.4.99.28]
- C7J88_02710: penicillin-binding protein [K05366; EC 2.4.99.28, 3.4.16.4]
- C7J88_08380: DUF1958 domain-containing protein [K07258; EC 3.4.16.4]
- C7J88_08670: DUF1958 domain-containing protein [K07258; EC 3.4.16.4]
- C7J88_04255: D-alanyl-D-alanine carboxypeptidase family protein [K07260; EC 3.4.17.14]
- C7J88_05510: N-succinyldiaminopimelate aminotransferase [K08969; EC 2.6.1.117]
- C7J88_03290: transglycosylase [K12551; EC 2.4.99.28]
- C7J88_02245: penicillin-binding protein 2 [K12553; EC 3.4.-.-]
- C7J88_05220: DoxX family membrane protein [K16937; EC 1.8.5.2]
- C7J88_04315: aldehyde dehydrogenase [K25072; EC 1.2.99.10, 1.2.99.-]

Modules complete in this genome:
- Valine/isoleucine biosynthesis, pyruvate => valine / 2-oxobutanoate => isoleucine (M00019)
- Cysteine biosynthesis, serine => cysteine (M00021)
- Shikimate pathway, phosphoenolpyruvate + erythrose-4P => chorismate (M00022)
- Tryptophan biosynthesis, chorismate => tryptophan (M00023)
- Riboflavin biosynthesis, plants and bacteria, GTP => riboflavin/FMN/FAD (M00125)
- Tetrahydrofolate biosynthesis, GTP => THF (M00126)
- De novo purine biosynthesis, PRPP + glutamine => IMP (M00048)
- Adenine ribonucleotide biosynthesis, IMP => ADP,ATP (M00049)
- Guanine ribonucleotide biosynthesis, IMP => GDP,GTP (M00050)
- Pyrimidine ribonucleotide biosynthesis, UMP => UDP/UTP,CDP/CTP (M00052)
- Deoxyribonucleotide biosynthesis, ADP/GDP/CDP/UDP => dATP/dGTP/dCTP/dUTP (M00053)
- beta-Oxidation, acyl-CoA synthesis (M00086)
- C1-unit interconversion, prokaryotes (M00140)
- Formaldehyde assimilation, ribulose monophosphate pathway (M00345)
- Histidine degradation, histidine => N-formiminoglutamate => glutamate (M00045)
- Citrate cycle, first carbon oxidation, oxaloacetate => 2-oxoglutarate (M00010)
- Citrate cycle, second carbon oxidation, 2-oxoglutarate => oxaloacetate (M00011)
- Glycolysis, core module involving three-carbon compounds (M00002)
- Gluconeogenesis, oxaloacetate => fructose-6P (M00003)
- Pentose phosphate pathway (Pentose phosphate cycle) (M00004)
- PRPP biosynthesis, ribose-5P => PRPP (M00005)
- Pentose phosphate pathway, oxidative phase, glucose-6P => ribulose-5P (M00006)
- Glycolysis (Embden-Meyerhof pathway), glucose => pyruvate (M00001)
- Menaquinone biosynthesis, chorismate (+ polyprenyl-PP) => menaquinol (M00116)
- Pentose phosphate pathway, non-oxidative phase, fructose-6P => ribose-5P (M00007)
- Methionine biosynthesis, aspartate => homoserine => methionine (M00017)
- Threonine biosynthesis, aspartate => homoserine => threonine (M00018)
- Coenzyme A biosynthesis, pantothenate => CoA (M00120)
- UDP-Glc biosynthesis, Glc => UDP-Glc (M00549)
- Betaine biosynthesis, choline => betaine (M00555)
- Glycine cleavage system (M00621)
- Cytochrome aa3-600 menaquinol oxidase (M00416)
- Isoleucine biosynthesis, threonine => 2-oxobutanoate => isoleucine (M00570)
- F-type ATPase, prokaryotes and chloroplasts (M00157)
- Phosphate acetyltransferase-acetate kinase pathway, acetyl-CoA => acetate (M00579)
- Pentose phosphate pathway, archaea, fructose-6P => ribose-5P (M00580)
- Leucine biosynthesis, 2-oxoisovalerate => 2-oxoisocaproate (M00432)
- Fatty acid biosynthesis, initiation (M00082)
- Fatty acid biosynthesis, elongation (M00083)
- Pyruvate oxidation, pyruvate => acetyl-CoA (M00307)
- Arginine biosynthesis, ornithine => arginine (M00844)
- Staphyloferrin A biosynthesis, L-ornithine => staphyloferrin A (M00876)
- Lipoic acid biosynthesis, animals and bacteria, octanoyl-ACP => dihydrolipoyl-H => dihydrolipoyl-E2 (M00883)
- Molybdenum cofactor biosynthesis, GTP => molybdenum cofactor (M00880)
- Pyrimidine deoxyribonucleotide biosynthesis, UDP => dTTP (M00938)
- Proline degradation, proline => glutamate (M00970)
- Proline metabolism (M00972)
- Heme biosynthesis, bacteria, glutamyl-tRNA => coproporphyrin III => heme (M00926)
- UDP-GlcNAc biosynthesis, prokaryotes, Fru-6P => UDP-GlcNAc (M00909)
- Pyridoxal phosphate biosynthesis, R5P + glyceraldehyde-3P + glutamine => pyridoxal-P (M00916)
- Thiamine salvage pathway, HMP/HET => TMP (M00899)
- UDP-MurNAc biosynthesis, Fru-6P => UDP-MurNAc (M00995)
- PreQ1 biosynthesis, GTP => 7-Aminomethyl-7-deazaguanine (M00988)

Related pathways:
- Glycolysis / Gluconeogenesis; Citrate cycle (TCA cycle); Pentose phosphate pathway; Pentose and glucuronate interconversions; Fructose and mannose metabolism; Galactose metabolism; Ascorbate and aldarate metabolism; Fatty acid biosynthesis; Fatty acid degradation; Mycolic acid biosynthesis; Ubiquinone and other terpenoid-quinone biosynthesis; Oxidative phosphorylation; Arginine biosynthesis; Purine metabolism; Pyrimidine metabolism; Alanine, aspartate and glutamate metabolism; Glycine, serine and threonine metabolism; Monobactam biosynthesis; Cysteine and methionine metabolism; Valine, leucine and isoleucine degradation; Valine, leucine and isoleucine biosynthesis; Lysine biosynthesis; Lysine degradation; Arginine and proline metabolism; Histidine metabolism; Tyrosine metabolism; Phenylalanine metabolism; Benzoate degradation; Tryptophan metabolism; Phenylalanine, tyrosine and tryptophan biosynthesis; Novobiocin biosynthesis; beta-Alanine metabolism; Taurine and hypotaurine metabolism; Selenocompound metabolism; Cyanoamino acid metabolism; D-Amino acid metabolism; Glutathione metabolism; Starch and sucrose metabolism; Amino sugar and nucleotide sugar metabolism; Streptomycin biosynthesis; O-Antigen nucleotide sugar biosynthesis; O-Antigen repeat unit biosynthesis; Exopolysaccharide biosynthesis; Peptidoglycan biosynthesis; Teichoic acid biosynthesis; Glycerolipid metabolism; Inositol phosphate metabolism; Glycerophospholipid metabolism; Pyruvate metabolism; Dioxin degradation; Xylene degradation; Chloroalkane and chloroalkene degradation; Naphthalene degradation; Glyoxylate and dicarboxylate metabolism; Propanoate metabolism; Butanoate metabolism; C5-Branched dibasic acid metabolism; One carbon pool by folate; Methane metabolism; Carbon fixation by Calvin cycle; Other carbon fixation pathways; Thiamine metabolism; Riboflavin metabolism; Vitamin B6 metabolism; Nicotinate and nicotinamide metabolism; Pantothenate and CoA biosynthesis; Biotin metabolism; Lipoic acid metabolism; Folate biosynthesis; Porphyrin metabolism; Terpenoid backbone biosynthesis; Nitrogen metabolism; Sulfur metabolism; Biosynthesis of various other secondary metabolites; Biosynthesis of various antibiotics; Biosynthesis of various plant secondary metabolites
